Cardiolipin Biosynthesis CL(i-12:0/14:0/18:2(9Z,11Z)/i-22:0) (SMP0231012)

Organism: Homo sapiens
Category: Metabolite Pathway / Metabolic

Description:
Cardiolipin (CL) is an important component of the inner mitochondrial membrane where it constitutes about 20% of the total lipid composition. It is essential for the optimal function of numerous enzymes that are involved in mitochondrial energy metabolism (Wikipedia). Cardiolipin biosynthesis occurs mainly in the mitochondria, but there also exists an alternative synthesis route for CDP-diacylglycerol that takes place in the endoplasmic reticulum. This second route may supplement this pathway. All membrane-localized enzymes are coloured dark green in the image. First, dihydroxyacetone phosphate (or glycerone phosphate) from glycolysis is used by the cytosolic enzyme glycerol-3-phosphate dehydrogenase [NAD(+)] to synthesize sn-glycerol 3-phosphate. Second, the mitochondrial outer membrane enzyme glycerol-3-phosphate acyltransferase esterifies an acyl-group to the sn-1 position of sn-glycerol 3-phosphate to form 1-acyl-sn-glycerol 3-phosphate (lysophosphatidic acid or LPA). Third, the enzyme 1-acyl-sn-glycerol-3-phosphate acyltransferase converts LPA into phosphatidic acid (PA or 1,2-diacyl-sn-glycerol 3-phosphate) by esterifying an acyl-group to the sn-2 position of the glycerol backbone. PA is then transferred to the inner mitochondrial membrane to continue cardiolipin synthesis. Fourth, magnesium-dependent phosphatidate cytidylyltransferase catalyzes the conversion of PA into CDP-diacylglycerol. Fifth, CDP-diacylglycerol--glycerol-3-phosphate 3-phosphatidyltransferase synthesizes phosphatidylglycerophosphate (PGP). Sixth, phosphatidylglycerophosphatase and protein-tyrosine phosphatase dephosphorylates PGP to form phosphatidylglycerol (PG). Last, cardiolipin synthase catalyzes the synthesis of cardiolipin by transferring a phosphatidyl group from a second CDP-diacylglycerol to PG. It requires a divalent metal cation cofactor.

Proteins:
Glycerol-3-phosphate dehydrogenase [NAD(+)], cytoplasmic (GPD1, P21695); 1-Acyl-sn-glycerol-3-phosphate acyltransferase epsilon (AGPAT5, Q9NUQ2); Phosphatidate cytidylyltransferase 2 (CDS2, O95674); CDP-diacylglycerol--glycerol-3-phosphate 3-phosphatidyltransferase, mitochondrial (PGS1, Q32NB8); Phosphatidylglycerophosphatase and protein-tyrosine phosphatase 1 (PTPMT1, Q8WUK0); Cardiolipin synthase (CRLS1, Q9UJA2); Glycerol-3-phosphate acyltransferase

Genes in the diagram:
GPAM

Metabolites:
CDP-DG(18:2(9Z,11Z)/i-22:0); Coenzyme A; Cytidine monophosphate; Cytidine triphosphate; Dihydroxyacetone phosphate; Glycerol 3-phosphate; Hydrogen Ion; Isododecanoyl-CoA; LysoPA(i-12:0/0:0); NAD; NADH; PG(16:0/16:0); Phosphate; Pyrophosphate; Tetradecanoyl-CoA ; Water

Reactions among these elements:
1. Dihydroxyacetone phosphate + NADH => Glycerol 3-phosphate + NAD; enzyme: Glycerol-3-phosphate dehydrogenase [NAD(+)], cytoplasmic (GPD1)
2. Isododecanoyl-CoA + Glycerol 3-phosphate => Coenzyme A + LysoPA(i-12:0/0:0); enzyme: Glycerol-3-phosphate acyltransferase (GPAM)

References:
PMID 16678169, PMID 21173190, PMID 22409430, PMID 16460752, PMID 24549054, PMID 7772607, PMID 14702039, PMID 17974005